One subsystem of SRR9206507.asm1 (Gibbons-Lab/2021_microbiome_course_data), a genome-scale metabolic model of an organism or community that the file does not name: 27 reactions and 21 genes.
The model file names no subsystems; reactions are grouped by the subsystem or pathway that their identifiers have in BiGG, VMH, KEGG or MetaCyc, so a group may be only a fragment of its pathway.

- 1,2-Dihydroxy-5-(methylthio)pent-1-en-3-one + O2 → 4-Methylthio-2-oxobutanoate + Formate + H+ in the cytosol. Acireductone dioxygenase (EC 1.13.11.54), no gene assigned.
- 4-Methylthio-2-oxobutanoate + L-Glutamate ⇌ 2-Oxoglutarate + H+ + L-Methionine in the cytosol. Methionine transaminase (EC 2.6.1.5, 2.6.1.57), encoded by k141_12_211 or k141_51_6.
- ATP + H2O + L-Methionine → S-Adenosyl-L-methionine + Phosphate + Diphosphate in the cytosol. Methionine adenosyltransferase (EC 2.5.1.6), encoded by k141_64_229 or (k141_64_229 and k141_73_16).
- S-Adenosyl-L-methionine + Cytosine ⇌ 5-Methylcytosine + S-Adenosyl-L-homocysteine + H+ in the cytosol. Cytosine 5 methyltransferase (EC 2.1.1.37), no gene assigned.
- S-Adenosyl-L-homocysteine + H2O → Adenine + S-Ribosyl-L-homocysteine in the cytosol. S-adenosylhomocysteine nucleosidase (EC 3.2.2.9), encoded by k141_59_119.
- S-Adenosyl-L-homocysteine + H2O ⇌ Adenosine + L-Homocysteine in the cytosol. Adenosylhomocysteinase (EC 3.3.1.1), encoded by k141_1_318.
- L-Homocysteine + L-Serine → L-Cystathionine + H2O in the cytosol. Cystathionine beta synthase (EC 4.2.1.22), encoded by k141_1_32 or k141_43_9.
- L-Cystathionine + H2O → 2-Oxobutanoate + L-Cysteine + Ammonium in the cytosol. Cystathionine g lyase (EC 4.4.1.1), encoded by k141_2_28 or k141_63_15.
- O Acetyl L homoserine + L-Cysteine ⇌ Acetate + L-Cystathionine + H+ in the cytosol. Metb1 (rev) (EC 2.5.1.48), encoded by k141_2_28 or k141_71_4.
- Acetate + H+ + L-Homocysteine + Sulfite + Oxidized thioredoxin → O Acetyl L homoserine + Reduced thioredoxin + Thiosulfate in the cytosol. HCYSS2, encoded by k141_63_15.
- O Acetyl L homoserine + Methanethiol → Acetate + H+ + L-Methionine in the cytosol. O acetylhomoserine  thiol  lyase (EC 2.5.1.49), encoded by k141_63_15 or (k141_43_9 and k141_71_4).
- H2O + L-Methionine → 2-Oxobutanoate + Methanethiol + Ammonium in the cytosol. Methionine g lyase (EC 4.4.1.11), encoded by k141_63_15.
- Hydrogen peroxide + L-Methionine → H2O + L-Methionine Sulfoxide in the cytosol. Methionine oxidation (spontaneous), spontaneous (no gene).
- L-Methionine Sulfoxide + Reduced thioredoxin → H2O + L-Methionine + Oxidized thioredoxin in the cytosol. L-methionine-S-oxide reductase (EC 1.8.4.13, 1.8.4.14), encoded by k141_63_120 or k141_64_66 or (k141_11_47 and k141_36_20) or (k141_11_47 and k141_64_66) or (k141_36_20 and k141_63_120) or (k141_63_120 and k141_64_66).
- Hydrogen peroxide + L-Methionine → H2O + L-methionine-R-sulfoxide in the cytosol. Methionine oxidation 2 (spontaneous), spontaneous (no gene).
- L-methionine-R-sulfoxide + Reduced thioredoxin → H2O + L-Methionine + Oxidized thioredoxin in the cytosol. L-methionine-R-sulfoxide reductase (EC 1.8.4.14), encoded by k141_63_120 or k141_64_66 or (k141_11_47 and k141_36_20) or (k141_11_47 and k141_64_66) or (k141_36_20 and k141_63_120) or (k141_63_120 and k141_64_66).
- L-Homocysteine + 5 Methyltetrahydropteroyltri L glutamate C25H36N8O12 ⇌ Tetrahydropteroyltri L glutamate C24H34N8O12 + L-Methionine in the cytosol. MS_1, encoded by k141_53_346.
- O Acetyl L homoserine + Hydrogen sulfide → Acetate + H+ + L-Homocysteine in the cytosol. O acetylhomoserine  thiol  lyase (EC 2.5.1.49), encoded by k141_63_15 or k141_71_4.
- S-Adenosyl-L-methionine + L-Homocysteine → S-Adenosyl-L-homocysteine + H+ + L-Methionine in the cytosol. Homocysteine S-methyltransferase (EC 2.1.1.10), encoded by k141_11_5 or k141_59_114.
- 5-Methyltetrahydrofolate + L-Homocysteine → H+ + L-Methionine + 5,6,7,8-Tetrahydrofolate in the cytosol. Methionine synthase (EC 2.1.1.13), encoded by k141_11_5.
- Hydrogen sulfide + O-Succinyl-L-homoserine ⇌ L-Homocysteine + Succinate + H+ in the cytosol. O succinylhomoserine lyase  H2S (EC 2.5.1.-, 2.5.1.48), encoded by k141_63_15 or k141_71_4.
- Hydrogen sulfide + O-Succinyl-L-homoserine ⇌ H+ + L-Homocysteine + Succinate in the cytosol. O-succinylhomoserine lyase (H2S) (EC 2.5.1.-, 2.5.1.48), encoded by k141_63_15 or k141_71_4.
- L-Cystathionine + H2O → L-Homocysteine + Ammonium + Pyruvate in the cytosol. Cystathionine b-lyase (EC 4.4.1.8), encoded by k141_27_46 or k141_2_28 or k141_63_15 or k141_8_16.
- L-Cysteine + O-Succinyl-L-homoserine → L-Cystathionine + H+ + Succinate in the cytosol. O-succinylhomoserine lyase (L-cysteine) (EC 2.5.1.48), encoded by k141_2_28 or k141_63_15 or k141_71_4.
- Acetyl-CoA + L-Homoserine → O Acetyl L homoserine + Coenzyme A in the cytosol. Homoserine O trans acetylase (EC 2.3.1.31), encoded by k141_51_4 or k141_63_15.
- L-Homoserine + Succinyl-CoA → Coenzyme A + O-Succinyl-L-homoserine in the cytosol. Homoserine O-succinyltransferase (EC 2.3.1.46), encoded by k141_51_4.
- H2O + O-Succinyl-L-homoserine → 2-Oxobutanoate + H+ + Ammonium + Succinate in the cytosol. O succinylhomoserine lyase  elimination   reversible (EC 2.5.1.48, 4.2.99.9), encoded by k141_71_4.

Genes: k141_59_119, k141_1_318, k141_63_15, k141_43_9, k141_71_4, k141_12_211, k141_51_6, k141_2_28, k141_27_46, k141_8_16, k141_1_32, k141_11_5, k141_59_114, k141_51_4, k141_64_229, k141_73_16, k141_63_120, k141_64_66, k141_11_47, k141_36_20, k141_53_346

Subsystem: Methionine Metabolism